Path2Models BMID000000140716: Novobiocin biosynthesis
Organism: Synechocystis sp. PCC 6803 substr. PCC-N
1 reaction and 2 genes.
The model assigns no subsystems; reactions are grouped by the KEGG pathway of their KEGG reaction, so a group may be only a fragment of its pathway. Arrows are two-way because the pipeline did not curate directions.

- 2-oxoglutarate + L-tyrosine zwitterion ⇌ 3-(4-hydroxyphenyl)pyruvate + L-glutamate in the intracellular. L-tyrosine:2-oxoglutarate aminotransferase (EC 2.6.1.1, 2.6.1.5, 2.6.1.57, 2.6.1.9), encoded by SYNPCCN_2295 or SYNPCCN_1284.